One subsystem of reduced_model_S42 (LewisLabUCSD/iCHO3K), a genome-scale metabolic model of an organism or community that the file does not name: 996 reactions and 215 genes (part 1 of 6).

- atp c10h12n5o13p3 [cytosol] + h2o [cytosol] + 11-deoxycortisol [cytosol] → proton [cytosol] + phosphate [cytosol] + adp c10h12n5o10p2 [cytosol] + 11-deoxycortisol [extracellular space]. Transport of 11-Deoxycortisol, Extracellular, encoded by Abcb1.
- atp c10h12n5o13p3 [cytosol] + h2o [cytosol] + 11-deoxycorticosterone [cytosol] → proton [cytosol] + phosphate [cytosol] + adp c10h12n5o10p2 [cytosol] + 11-deoxycorticosterone [extracellular space]. Transport of 11-Deoxycorticosterone, Extracellular, encoded by Abcb1.
- atp c10h12n5o13p3 [cytosol] + h2o [cytosol] + 12(S)-HPETE [cytosol] → proton [cytosol] + phosphate [cytosol] + adp c10h12n5o10p2 [cytosol] + 12(S)-HPETE [extracellular space]. Transport of 12-Hydroperoxyeicosa-5, 8, 10, 14-Tetraenoate, by FATP, encoded by Slc27a1 or Slc27a4.
- atp c10h12n5o13p3 [cytosol] + h2o [cytosol] + 17alpha-hydroxypregnenolone [cytosol] → proton [cytosol] + phosphate [cytosol] + adp c10h12n5o10p2 [cytosol] + 17alpha-hydroxypregnenolone [extracellular space]. Transport of 17Alpha-Hydroxypregnenolone, Extracellular, encoded by Abcb1.
- atp c10h12n5o13p3 [cytosol] + h2o [cytosol] + 17alpha-hydroxyprogesterone [cytosol] → proton [cytosol] + phosphate [cytosol] + adp c10h12n5o10p2 [cytosol] + 17alpha-hydroxyprogesterone [extracellular space]. Transport of 17Alpha-Hydroxyprogesterone, Extracellular, encoded by Abcb1.
- 1-alpha,25-dihydroxyvitamin d3 [extracellular space] → 1-alpha,25-dihydroxyvitamin d3 [cytosol]. Transport As Vitamin D, encoded by Scarb1 or Cd36 or Npc1l1.
- atp c10h12n5o13p3 [cytosol] + h2o [cytosol] + 1 methylnicotinamide c7h9n2o [cytosol] → proton [cytosol] + phosphate [cytosol] + adp c10h12n5o10p2 [cytosol] + 1 methylnicotinamide c7h9n2o [extracellular space]. N1-Methylnicotinamide transport, encoded by Abcb1.
- proton [cytosol] + 2-hydroxyphenylacetate [cytosol] ⇌ proton [extracellular space] + 2-hydroxyphenylacetate [extracellular space]. 2-Hydroxyphenylacetate Proton Symport, Cytosol, encoded by Slc16a7 or Slc16a1 or Slc16a3 or Slc16a8 or Slc16a14.
- 3,4-dihydroxyphenylethyleneglycol [cytosol] ⇌ 3,4-dihydroxyphenylethyleneglycol [extracellular space]. 3,4-Dihydroxyphenylethyleneglycol transport (diffusion), no gene assigned.
- 3-Hydroxy-Adipate [cytosol] → 3-Hydroxy-Adipate [extracellular space]. Transport of 3-Hydroxy-Adipate, Extracellular, no gene assigned.
- 4hdebrisoquine c [extracellular space] ⇌ 4hdebrisoquine c [cytosol]. xenobiotic transport, no gene assigned.
- trans 4 hydroxy l proline c5h9no3 [cytosol] + sodium [extracellular space] ⇌ sodium [cytosol] + trans 4 hydroxy l proline c5h9no3 [extracellular space]. exit of hydroxy-proline across the basolateral surface of enterocytes, encoded by Slc1a4.
- 4-methylpentanal [cytosol] ⇌ 4-methylpentanal [extracellular space]. 4-methylpentanal transport, no gene assigned.
- 4mtolbutamide c [extracellular space] ⇌ 4mtolbutamide c [cytosol]. xenobiotic transport, no gene assigned.
- atp c10h12n5o13p3 [cytosol] + h2o [cytosol] + 5alpha-dihydrotestosterone glucuronide [cytosol] → proton [cytosol] + phosphate [cytosol] + adp c10h12n5o10p2 [cytosol] + 5alpha-dihydrotestosterone glucuronide [extracellular space]. glucuronidated compound transport, encoded by Abcc1.
- atp c10h12n5o13p3 [cytosol] + h2o [cytosol] + 7-ketolithocholate [cytosol] → proton [cytosol] + phosphate [cytosol] + adp c10h12n5o10p2 [cytosol] + 7-ketolithocholate [extracellular space]. Transport of 7-Ketolithocholate, Active Transport, encoded by Abcb11 or Abcc3 or Abcc2.
- proton [extracellular space] + 4-aminobutanoate [extracellular space] ⇌ proton [cytosol] + 4-aminobutanoate [cytosol]. 4-aminobutyrate reversible transport in via proton symport, encoded by LOC100765800 or LOC100766093.
- acetyl-coa [cytosol] ⇌ acetyl-coa [Golgi apparatus]. acetyl-coa transport, encoded by Slc33a1.
- proton [extracellular space] + Acetone [extracellular space] ⇌ proton [cytosol] + Acetone [cytosol]. acetone transport via proton symport, encoded by Slc16a1 or Slc16a3 or Slc16a7.
- adenine [extracellular space] ⇌ adenine [cytosol]. adenine reversible transport, cytosol, encoded by Slc29a2 or LOC100754792.
- adenosine [extracellular space] ⇌ adenosine [cytosol]. adenosine facilated transport in cytosol, encoded by Slc29a2 or LOC100754792.
- atp c10h12n5o13p3 [cytosol] + h2o [cytosol] + 1-alkyl 2-lysoglycerol 3-phosphocholine [cytosol] → proton [cytosol] + phosphate [cytosol] + adp c10h12n5o10p2 [cytosol] + 1-alkyl 2-lysoglycerol 3-phosphocholine [extracellular space]. 1-Alkyl 2-Acylglycerol 3-Phosphocholine Transport, encoded by Abcb4 or Abca1 or Atp8b1 or Atp8b2 or Atp10a.
- aldstrn c [cytosol] ⇌ aldstrn c [extracellular space]. aldosterone transport, encoded by Abcb1.
- atp c10h12n5o13p3 [cytosol] + h2o [cytosol] + 5alpha-androstane-3,17-dione [cytosol] → proton [cytosol] + phosphate [cytosol] + adp c10h12n5o10p2 [cytosol] + 5alpha-androstane-3,17-dione [extracellular space]. Transport of 5Alpha-Androstane-3, 17-Dione, Extracellular, encoded by Abcb1.
- atp c10h12n5o13p3 [cytosol] + h2o [cytosol] + androst-4-ene-3,17-dione [cytosol] → proton [cytosol] + phosphate [cytosol] + adp c10h12n5o10p2 [cytosol] + androst-4-ene-3,17-dione [extracellular space]. Transport of Androst-4-Ene-3, 17-Dione, Extracellular, encoded by Abcb1.
- atp c10h12n5o13p3 [cytosol] + h2o [cytosol] + androsterone glucuronide [cytosol] → proton [cytosol] + phosphate [cytosol] + adp c10h12n5o10p2 [cytosol] + androsterone glucuronide [extracellular space]. glucuronidated compound transport, encoded by Abcc1 or Abcc2 or Abcc3.
- antipyrene c [extracellular space] ⇌ antipyrene c [cytosol]. xenobiotic transport, no gene assigned.
- aquacob(iii)alamin [extracellular space] → aquacob(iii)alamin [cytosol]. Aquacob(III)alamin uptake, encoded by Mtrr.
- l-arabinose [extracellular space] ⇌ l-arabinose [cytosol]. L-arabinoase extracellular transport, encoded by Slc2a1.
- l-ascorbate [extracellular space] + 2 sodium [extracellular space] ⇌ l-ascorbate [cytosol] + 2 sodium [cytosol]. L-ascorbate transport via proton symport (1:2 ascb/na ratio), encoded by Slc23a1 or Slc23a2 or LOC100762656.
- atp c10h12n5o13p3 [cytosol] + h2o [cytosol] + 3 beta-alanine [cytosol] → proton [cytosol] + phosphate [cytosol] + adp c10h12n5o10p2 [cytosol] + 3 beta-alanine [extracellular space]. B-alanine secretion via secretory vesicle (ATP driven), encoded by Slc32a1.
- hyaluronan [extracellular space] → hyaluronan [cytosol]. BiGGEx09, no gene assigned.
- atp c10h12n5o13p3 [cytosol] + h2o [cytosol] + bilirubin beta-diglucuronide [cytosol] → proton [cytosol] + phosphate [cytosol] + adp c10h12n5o10p2 [cytosol] + bilirubin beta-diglucuronide [extracellular space]. bilirubin beta-diglucuronide transport MDR, encoded by Abcc1 or Abcc2 or Abcc3.
- proton [extracellular space] + biotin [extracellular space] ⇌ proton [cytosol] + biotin [cytosol]. Biotin reversible transport via proton symport, encoded by Slc16a1.
- atp c10h12n5o13p3 [cytosol] + h2o [cytosol] + 2 sodium [extracellular space] + biotin [extracellular space] → proton [cytosol] + phosphate [cytosol] + adp c10h12n5o10p2 [cytosol] + 2 sodium [cytosol] + biotin [cytosol]. Biotin transport via sodium symport, encoded by Slc5a6.
- beta-tocopherol [extracellular space] → beta-tocopherol [cytosol]. beta-Tocopherol (Vit. E) transport, encoded by Abca1 or Scarb1 or Ldlr.
- atp c10h12n5o13p3 [cytosol] + h2o [cytosol] + 5alpha-pregnane-3,20-dione [cytosol] → proton [cytosol] + phosphate [cytosol] + adp c10h12n5o10p2 [cytosol] + 5alpha-pregnane-3,20-dione [extracellular space]. Transport of 5Alpha-Pregnane-3, 20-Dione, Extracellular, encoded by Abcb1.
- atp c10h12n5o13p3 [cytosol] + h2o [cytosol] + lithocholate [cytosol] → proton [cytosol] + phosphate [cytosol] + adp c10h12n5o10p2 [cytosol] + lithocholate [extracellular space]. Transport of Lithocholate, Active Transport, encoded by Abcb11 or Abcc3 or Abcc2.
- sodium [cytosol] + lithocholate [cytosol] ⇌ sodium [extracellular space] + lithocholate [extracellular space]. Transport of Lithocholate, Sodium Symport, encoded by Slc10a1 or Slc10a2.
- atp c10h12n5o13p3 [cytosol] + h2o [cytosol] + deoxycholate [cytosol] → proton [cytosol] + phosphate [cytosol] + adp c10h12n5o10p2 [cytosol] + deoxycholate [extracellular space]. Transport of Deoxycholate, encoded by Abcb11 or Abcc3 or Abcc2.
- atp c10h12n5o13p3 [cytosol] + h2o [cytosol] + 2-methoxyestrone [cytosol] → proton [cytosol] + phosphate [cytosol] + adp c10h12n5o10p2 [cytosol] + 2-methoxyestrone [extracellular space]. Transport of 2-Methoxyestrone, Extracellular, encoded by Abcb1.
- atp c10h12n5o13p3 [cytosol] + h2o [cytosol] + 2-hydroxyestradiol-17beta [cytosol] → proton [cytosol] + phosphate [cytosol] + adp c10h12n5o10p2 [cytosol] + 2-hydroxyestradiol-17beta [extracellular space]. Transport of 2-Hydroxyestradiol-17Beta, Extracellular, encoded by Abcb1.
- atp c10h12n5o13p3 [cytosol] + h2o [cytosol] + 2-methoxyestradiol-17beta [cytosol] → proton [cytosol] + phosphate [cytosol] + adp c10h12n5o10p2 [cytosol] + 2-methoxyestradiol-17beta [extracellular space]. Transport of 2-Methoxyestradiol-17Beta, Extracellular, encoded by Abcb1.
- atp c10h12n5o13p3 [cytosol] + h2o [cytosol] + taurodeoxycholate [cytosol] → proton [cytosol] + phosphate [cytosol] + adp c10h12n5o10p2 [cytosol] + taurodeoxycholate [extracellular space]. Transport of Taurodeoxycholate, encoded by Abcb11 or Abcc3 or Abcc2.
- atp c10h12n5o13p3 [cytosol] + h2o [cytosol] + cholic acid-24glucuronide, ca-24g [cytosol] → proton [cytosol] + phosphate [cytosol] + adp c10h12n5o10p2 [cytosol] + cholic acid-24glucuronide, ca-24g [extracellular space]. Glucuronidated bile acid excretion (CA-24G), encoded by Abcc3 or Abcc3 or Abcc3 or Abcc2 or Abcg2.
- atp c10h12n5o13p3 [cytosol] + h2o [cytosol] + camp c10h11n5o6p [cytosol] → proton [cytosol] + phosphate [cytosol] + adp c10h12n5o10p2 [cytosol] + camp c10h11n5o6p [extracellular space]. cAMP transport (ATP-dependent), encoded by Abcc4 or Abcc5.
- atp c10h12n5o13p3 [cytosol] + h2o [cytosol] + chenodeoxycholic acid-24glucuronide, cdca-24g [cytosol] → proton [cytosol] + phosphate [cytosol] + adp c10h12n5o10p2 [cytosol] + chenodeoxycholic acid-24glucuronide, cdca-24g [extracellular space]. Glucuronidated bile acid excretion (CDCA-24G), encoded by Abcc3 or Abcb11 or Abcc2 or Abcg2.
- atp c10h12n5o13p3 [cytosol] + h2o [cytosol] + chenodeoxycholic acid-3glucuronide, cdca-3g [cytosol] → proton [cytosol] + phosphate [cytosol] + adp c10h12n5o10p2 [cytosol] + chenodeoxycholic acid-3glucuronide, cdca-3g [extracellular space]. Glucuronidated bile acid excretion (CDCA-3G), encoded by Abcc3 or Abcb11 or Abcc2 or Abcg2.
- atp c10h12n5o13p3 [cytosol] + h2o [cytosol] + 17alpha-hydroxypregnenolone sulfate [cytosol] → proton [cytosol] + phosphate [cytosol] + adp c10h12n5o10p2 [cytosol] + 17alpha-hydroxypregnenolone sulfate [extracellular space]. Transport of 17Alpha-Hydroxypregnenolone Sulfate, Extracellular, encoded by Abcb1.
- atp c10h12n5o13p3 [cytosol] + h2o [cytosol] + 11-Dehydro-thromboxane B2 [cytosol] → proton [cytosol] + phosphate [cytosol] + adp c10h12n5o10p2 [cytosol] + 11-Dehydro-thromboxane B2 [extracellular space]. Transport (ATP-Dependent) into Extracellular Space, encoded by Abcc4 or Abcc1.
- atp c10h12n5o13p3 [cytosol] + h2o [cytosol] + 5alpha-androstane-3alpha,17beta-diol [cytosol] → proton [cytosol] + phosphate [cytosol] + adp c10h12n5o10p2 [cytosol] + 5alpha-androstane-3alpha,17beta-diol [extracellular space]. Transport of 5Alpha-Androstane-3Alpha, 17Beta-Diol, Extracellular, encoded by Abcb1.
- atp c10h12n5o13p3 [cytosol] + h2o [cytosol] + allopregnanolone [cytosol] → proton [cytosol] + phosphate [cytosol] + adp c10h12n5o10p2 [cytosol] + allopregnanolone [extracellular space]. Transport of Allopregnanolone, Extracellular, encoded by Abcb1.
- atp c10h12n5o13p3 [cytosol] + h2o [cytosol] + 11-cis-eicosenoate [extracellular space] → proton [cytosol] + phosphate [cytosol] + adp c10h12n5o10p2 [cytosol] + 11-cis-eicosenoate [cytosol]. Transport of 11-Cis-Eicosenoate, Active, encoded by Slc27a1 or Slc27a2 or Slc27a3 or Slc27a4 or Slc27a5 or Slc27a6.
- 11-cis-eicosenoate [extracellular space] ⇌ 11-cis-eicosenoate [cytosol]. HMR 0292, encoded by Slc27a6 or Fabp3 or Slc27a1 or Cd36 or Slc27a3 or LOC100754451 or Fabp1 or Fabp7 or Fabp5 or Slc27a4 or Fabp6 or Fabp4 or Fabp12 or Fabp9.
- 7,8-dihydrobiopterin [extracellular space] ⇌ 7,8-dihydrobiopterin [cytosol]. Transport by Ent1/Ent2 into Extracellular Space, encoded by Slc29a2 or LOC100754792.
- atp c10h12n5o13p3 [cytosol] + h2o [cytosol] + 5-s-glutathionyl-dopamine [cytosol] → proton [cytosol] + phosphate [cytosol] + adp c10h12n5o10p2 [cytosol] + 5-s-glutathionyl-dopamine [extracellular space]. Transport of 5-S-Glutathionyl-Dopamine, encoded by Ralbp1 or Abcc1.
- atp c10h12n5o13p3 [cytosol] + h2o [cytosol] + 5-s-glutathionyl-l-dopa [cytosol] → proton [cytosol] + phosphate [cytosol] + adp c10h12n5o10p2 [cytosol] + 5-s-glutathionyl-l-dopa [extracellular space]. Transport of 5-S-Glutathionyl-L-Dopa, encoded by Ralbp1 or Abcc1.
- atp c10h12n5o13p3 [cytosol] + h2o [cytosol] + 21-hydroxyallopregnanolone [cytosol] → proton [cytosol] + phosphate [cytosol] + adp c10h12n5o10p2 [cytosol] + 21-hydroxyallopregnanolone [extracellular space]. Transport of 21-Hydroxyallopregnanolone, Extracellular, encoded by Abcb1.
- atp c10h12n5o13p3 [cytosol] + h2o [cytosol] + 5-hepe; 5-hydroxyeicosapentaenoate [cytosol] → proton [cytosol] + phosphate [cytosol] + adp c10h12n5o10p2 [cytosol] + (+-)-5-hydroxy-6e,8z,11z,14z,17z-eicosapentaenoic acid [extracellular space]. Transport (ATP-Dependent) into Extracellular Space, encoded by Abcc4 or Abcc1.
- atp c10h12n5o13p3 [cytosol] + h2o [cytosol] + 18r-hepe [cytosol] → proton [cytosol] + phosphate [cytosol] + adp c10h12n5o10p2 [cytosol] + 18r-hydroxy-5z,8z,11z,14z,16e-eicosapentaenoic acid [extracellular space]. Transport (ATP-Dependent) into Extracellular Space, encoded by Abcc4 or Abcc1.
- atp c10h12n5o13p3 [cytosol] + h2o [cytosol] + 5,15-dihete [cytosol] → proton [cytosol] + phosphate [cytosol] + adp c10h12n5o10p2 [cytosol] + 5,15-dihete [extracellular space]. Transport (ATP-Dependent) into Extracellular Space, encoded by Abcc4 or Abcc1.
- atp c10h12n5o13p3 [cytosol] + h2o [cytosol] + 3',5'-cyclic gmp [cytosol] → proton [cytosol] + phosphate [cytosol] + adp c10h12n5o10p2 [cytosol] + 3',5'-cyclic gmp [extracellular space]. cGMP transport (ATP-dependent), encoded by Abcc4 or Abcc5.
- atp c10h12n5o13p3 [cytosol] + h2o [cytosol] + cholate c [cytosol] → proton [cytosol] + phosphate [cytosol] + adp c10h12n5o10p2 [cytosol] + cholate c [extracellular space]. ABC bile acid transporter, encoded by Abcc3 or Abcb11.
- h2o + cholesterol ester → proton + chsterol c + rtotal c in the extracellular space. hydrolysis of cholesterol ester by cholesterol esterase (EC 3.1.1.13), encoded by Lipa.
- proton [cytosol] + choline c5h14no [extracellular space] ⇌ proton [extracellular space] + choline c5h14no [cytosol]. Choline uniport, encoded by Slc22a2 or Slc44a2.
- 4 sodium [extracellular space] + citrate [extracellular space] ⇌ citrate [cytosol] + 4 sodium [cytosol]. citrate transport via sodium symport, encoded by Slc13a5.
- ubiquinone-10 [extracellular space] ⇌ ubiquinone-10 [cytosol]. Transport of q10, no gene assigned.
- carbon monoxide [cytosol] ⇌ carbon monoxide [extracellular space]. CO transporter via diffusion, no gene assigned.
- coumarin; 2h-1-benzopyran-2-one [extracellular space] ⇌ coumarin; 2h-1-benzopyran-2-one [cytosol]. xenobiotic transport, encoded by Slco3a1.
- chondroitin sulfate a (galnac4s-glca) proteoglycan [Golgi apparatus] → chondroitin sulfate a (galnac4s-glca) proteoglycan [extracellular space]. chondroitin sulfate A transport, golgi to extracellular, no gene assigned.
- chondroitin sulfate b / dermatan sulfate (idoa2s-galnac4s) proteoglycan [Golgi apparatus] → chondroitin sulfate b / dermatan sulfate (idoa2s-galnac4s) proteoglycan [extracellular space]. chondroitin sulfate B transport, golgi to extracellular, no gene assigned.
- chondroitin sulfate c (galnac6s-glca) proteoglycan [Golgi apparatus] → chondroitin sulfate c (galnac6s-glca) proteoglycan [extracellular space]. chondroitin sulfate C transport, golgi to extracellular, no gene assigned.
- chondroitin sulfate d (glcnac6s-glca2s) proteoglycan [Golgi apparatus] → chondroitin sulfate d (glcnac6s-glca2s) proteoglycan [extracellular space]. chondroitin sulfate D transport, golgi to extracellular, no gene assigned.
- chondroitin sulfate e (galnac4,6dis-glca) proteoglycan [Golgi apparatus] → chondroitin sulfate e (galnac4,6dis-glca) proteoglycan [extracellular space]. chondroitin sulfate E transport, golgi to extracellular, no gene assigned.
- hydrogen cyanide [extracellular space] ⇌ hydrogen cyanide [cytosol]. Cyanide transport via diffusion (extracellular to cytosol), no gene assigned.
- cytidine [extracellular space] ⇌ cytidine [cytosol]. cytidine facilated transport in cytosol, encoded by Slc29a2 or LOC100754792.
- deoxyadenosine [extracellular space] ⇌ deoxyadenosine [cytosol]. deoxyadenosine transport via diffusion, encoded by Slc29a2.
- atp c10h12n5o13p3 [cytosol] + h2o [cytosol] + deoxycholic acid-24glucuronide, cda-24g [cytosol] → proton [cytosol] + phosphate [cytosol] + adp c10h12n5o10p2 [cytosol] + deoxycholic acid-24glucuronide, cda-24g [extracellular space]. Glucuronidated bile acid excretion (DCA-24g), encoded by Abcc3 or Abcb11 or Abcc2 or Abcg2.
- atp c10h12n5o13p3 [cytosol] + h2o [cytosol] + deoxycholic acid-3glucuronide, cda-3g [cytosol] → proton [cytosol] + phosphate [cytosol] + adp c10h12n5o10p2 [cytosol] + deoxycholic acid-3glucuronide, cda-3g [extracellular space]. Glucuronidated bile acid excretion (DCA-3G), encoded by Abcc3 or Abcb11 or Abcc2 or Abcg2.
- debrisoquine c [extracellular space] ⇌ debrisoquine c [cytosol]. debrisoquine uniport, encoded by Slc22a2.
- dehydroascorbate [extracellular space] ⇌ dehydroascorbate [cytosol]. dehydroascorbate transport (uniport), encoded by LOC100770570 or Slc2a1.
- atp c10h12n5o13p3 [cytosol] + h2o [cytosol] + 3alpha,7alpha-dihydroxy-5beta-cholestanate [cytosol] → proton [cytosol] + phosphate [cytosol] + adp c10h12n5o10p2 [cytosol] + 3alpha,7alpha-dihydroxy-5beta-cholestanate [extracellular space]. Transport of 3Alpha, 7Alpha-Dihydroxy-5Beta-Cholestanate, Active Transport, encoded by Abcc3 or Abcb11.
- atp c10h12n5o13p3 [cytosol] + h2o [cytosol] + digalactosylceramidesulfate [cytosol] → proton [cytosol] + phosphate [cytosol] + adp c10h12n5o10p2 [cytosol] + digalactosylceramidesulfate [extracellular space]. Extracellular Transport of Digalactosylceramidesulfate, Active Transport, encoded by Abcb1 or Abcc1.
- deoxyinosine [extracellular space] ⇌ deoxyinosine [cytosol]. deoxyinosine transport via diffusion, encoded by Slc29a2.
- dmantipyrine c [extracellular space] ⇌ dmantipyrine c [cytosol]. xenobiotic transport, no gene assigned.
- proton [extracellular space] + (r)-lactate [extracellular space] ⇌ proton [cytosol] + (r)-lactate [cytosol]. D-lactate transport via proton symport, encoded by Slc16a7 or Slc16a8 or Slc16a1 or Slc16a3.
- 2,6 dimethylheptanoyl carnitine [cytosol] ⇌ 2,6 dimethylheptanoyl carnitine [extracellular space]. 2,6 dimethylheptanoyl carnitine transport, no gene assigned.
- 13z)-13-docosenoic acid [extracellular space] ⇌ 13z)-13-docosenoic acid [cytosol]. fatty acid transport via diffusion, encoded by Slc27a1 or Slc27a2 or Slc27a3 or Slc27a4 or Slc27a5 or Slc27a6.
- atp c10h12n5o13p3 [cytosol] + h2o [cytosol] + dopamine-3-o-glucuronide [cytosol] → proton [cytosol] + phosphate [cytosol] + adp c10h12n5o10p2 [cytosol] + dopamine-3-o-glucuronide [extracellular space]. Dopamine 3-O-Glucuronide Transport, encoded by Abcc1 or Abcc10.
- atp c10h12n5o13p3 [cytosol] + h2o [cytosol] + dopamine-4-o-glucuronide [cytosol] → proton [cytosol] + phosphate [cytosol] + adp c10h12n5o10p2 [cytosol] + dopamine-4-o-glucuronide [extracellular space]. Dopamine 4-O-Glucuronide Transport, encoded by Abcc1 or Abcc10.
- atp c10h12n5o13p3 [cytosol] + h2o [cytosol] + 16alpha-hydroxydehydroepiandrosterone [cytosol] → proton [cytosol] + phosphate [cytosol] + adp c10h12n5o10p2 [cytosol] + 16alpha-hydroxydehydroepiandrosterone [extracellular space]. Transport of 16Alpha-Hydroxydehydroepiandrosterone, Extracellular, encoded by Abcb1.
- hydroxylated ebastine [extracellular space] ⇌ hydroxylated ebastine [cytosol]. xenobiotic transport, encoded by Abcb1.
- ebastine c [extracellular space] ⇌ ebastine c [cytosol]. xenobiotic transport, encoded by Abcb1.
- (5z,9e,14z)-(8xi,11r,12s)-11,12-epoxy-8-hydroxyicosa-5,9,14-trienoate [cytosol] ⇌ (5z,9e,14z)-(8xi,11r,12s)-11,12-epoxy-8-hydroxyicosa-5,9,14-trienoate [extracellular space]. EDRxns036, encoded by Slc27a1.
- atp c10h12n5o13p3 [cytosol] + h2o [cytosol] + 16-glucuronide-estriol [cytosol] → proton [cytosol] + phosphate [cytosol] + adp c10h12n5o10p2 [cytosol] + 16-glucuronide-estriol [extracellular space]. glucuronidated compound transport, encoded by Abcc1 or Abcc10.
- atp c10h12n5o13p3 [cytosol] + h2o [cytosol] + estrone 3-glucosiduronic acid [cytosol] → proton [cytosol] + phosphate [cytosol] + adp c10h12n5o10p2 [cytosol] + estrone 3-glucosiduronic acid [extracellular space]. ABC transporter, encoded by Abcc3.
- ethanol [extracellular space] ⇌ ethanol [cytosol]. ethanol reversible transport, no gene assigned.
- sodium [cytosol] + hexadecanoate (n-c16:0) [cytosol] ⇌ sodium [extracellular space] + hexadecanoate (n-c16:0) [extracellular space]. fatty acid electroneutral transport, encoded by Slc27a3 or Slc27a4 or Slc27a1 or Slc27a2 or Slc27a5 or Slc27a6.
- sodium [cytosol] + octadecenoate (n-c18:1) [cytosol] ⇌ sodium [extracellular space] + octadecenoate (n-c18:1) [extracellular space]. fatty acid electroneutral transport, encoded by Slc27a3 or Slc27a4 or Slc27a1 or Slc27a2 or Slc27a5 or Slc27a6.
- sodium [cytosol] + octadecanoate (n-c18:0) [cytosol] ⇌ sodium [extracellular space] + octadecanoate (n-c18:0) [extracellular space]. fatty acid electroneutral transport, encoded by Slc27a3 or Slc27a4 or Slc27a1 or Slc27a2 or Slc27a5 or Slc27a6.
- sodium [cytosol] + adrenic acid [cytosol] ⇌ sodium [extracellular space] + adrenic acid [extracellular space]. fatty acid electroneutral transport, encoded by Slc27a3 or Slc27a4 or Slc27a1 or Slc27a2 or Slc27a5 or Slc27a6.
- sodium [cytosol] + cervonic acid, c22:6 n-3 [cytosol] ⇌ sodium [extracellular space] + cervonic acid, c22:6 n-3 [extracellular space]. fatty acid electroneutral transport, encoded by Slc27a3 or Slc27a4 or Slc27a1 or Slc27a2 or Slc27a5 or Slc27a6.
- sodium [cytosol] + lignoceric acid [cytosol] ⇌ sodium [extracellular space] + lignoceric acid [extracellular space]. fatty acid electroneutral transport, encoded by Slc27a3 or Slc27a4 or Slc27a1 or Slc27a2 or Slc27a5 or Slc27a6.
- atp c10h12n5o13p3 [cytosol] + coenzyme a [cytosol] + lignoceric acid [extracellular space] → amp c10h12n5o7p [cytosol] + diphosphate [cytosol] + Lignoceroyl coenzyme A [cytosol]. Lignocerate Transport by FATP, encoded by Slc27a1 or Slc27a2.
- proton [extracellular space] + iron (fe2+) [extracellular space] → proton [cytosol] + iron (fe2+) [cytosol]. uptake of food iron by DMT1 transporter, encoded by Slc11a2.
- iron (fe3+) [cytosol] → iron (fe3+) [extracellular space]. transport of ferrous iron into blood, encoded by Slc40a1.
- h2o + fmn c17h19n4o9p → phosphate + riboflavin c17h20n4o6 in the extracellular space. FMNALKPle, encoded by Acp1 or LOC100751774.
- atp c10h12n5o13p3 [cytosol] + h2o [cytosol] + riboflavin c17h20n4o6 [extracellular space] → proton [cytosol] + phosphate [cytosol] + adp c10h12n5o10p2 [cytosol] + riboflavin c17h20n4o6 [cytosol]. riboflavin transport (ATP dependent), encoded by Slc52a3.
- proton [extracellular space] + riboflavin c17h20n4o6 [extracellular space] → proton [cytosol] + riboflavin c17h20n4o6 [cytosol]. riboflavin transport inout via proton symport, encoded by Slc52a2 or Slc52a3.
- iv3-a-neuac,iii3-a-fuc-nlc4cer [extracellular space] ⇌ iv3-a-neuac,iii3-a-fuc-nlc4cer [cytosol]. blood group intracellular transport, no gene assigned.
- iv3-a-neu5ac,iii4-a-fuc-lc4cer [extracellular space] ⇌ iv3-a-neu5ac,iii4-a-fuc-lc4cer [cytosol]. blood group intracellular transport, no gene assigned.
- (gal)4 (glc)1 (glcnac)3 (lfuc)3 (cer)1 (13 - 14) [extracellular space] ⇌ (gal)4 (glc)1 (glcnac)3 (lfuc)3 (cer)1 (13 - 14) [cytosol]. blood group intracellular transport, no gene assigned.
- gal-glcnac-gal globoside [cytosol] ⇌ gal-glcnac-gal globoside [extracellular space]. galacglcgalgbside hs transport, no gene assigned.
- (gal)4 (glc)1 (glcnac)2 (lfuc)1 (cer)1 (14) [extracellular space] ⇌ (gal)4 (glc)1 (glcnac)2 (lfuc)1 (cer)1 (14) [cytosol]. blood group intracellular transport, no gene assigned.
- d-galactose [extracellular space] ⇌ d-galactose [cytosol]. galactose transport (uniport), encoded by Slc2a1 or Slc2a2 or LOC100770570 or Slc2a8 or Slc2a10.
- galactitol [cytosol] ⇌ galactitol [extracellular space]. Transport of Galactitol, no gene assigned.
- d-glucosamine [extracellular space] ⇌ d-glucosamine [cytosol]. glucosamine transport (uniport), encoded by Slc2a1 or Slc2a2 or Slc2a4.
- d-glucose [extracellular space] → d-glucose [cytosol]. glucose transport (uniport), cytosolic, encoded by Slc2a1 or Slc2a2 or LOC100770570 or Slc2a4 or Slc2a6 or LOC100773299 or Slc2a8 or Slc2a9 or Slc2a10 or Slc2a12.
- proton [extracellular space] + d-glucose [extracellular space] ⇌ proton [cytosol] + d-glucose [cytosol]. glucose transport in via proton symport, cytosolic, encoded by LOC100750542.
- sodium [extracellular space] + glycine betaine [extracellular space] ⇌ glycine betaine [cytosol] + sodium [cytosol]. Betaine transport (sodium symport) (1:1), encoded by LOC100755796.
- (s)-glycerate [cytosol] → (s)-glycerate [extracellular space]. L-glycerate export, no gene assigned.
- gq1balpha [cytosol] ⇌ gq1balpha [extracellular space]. gq1balpha hs transport, no gene assigned.
- guanosine [extracellular space] ⇌ guanosine [cytosol]. guanosine facilated transport in cytosol, encoded by Slc29a2 or LOC100754792.
- guanine [extracellular space] ⇌ guanine [cytosol]. Guanine transport, encoded by Slc29a2 or LOC100754792.
- atp c10h12n5o13p3 [cytosol] + h2o [cytosol] + hyocholic acid-24glucuronide, hca-24g [cytosol] → proton [cytosol] + phosphate [cytosol] + adp c10h12n5o10p2 [cytosol] + hyocholic acid-24glucuronide, hca-24g [extracellular space]. Glucuronidated bile acid excretion (HCA-24G), encoded by Abcc3 or Abcb11 or Abcc2 or Abcg2.
- atp c10h12n5o13p3 [cytosol] + h2o [cytosol] + hyocholic acid-6glucuronide, hca-6g [cytosol] → proton [cytosol] + phosphate [cytosol] + adp c10h12n5o10p2 [cytosol] + hyocholic acid-6glucuronide, hca-6g [extracellular space]. Glucuronidated bile acid excretion (HCA-6G), encoded by Abcc3 or Abcb11 or Abcc2 or Abcg2.
- umbelliferone; 7-hydroxy-2h-1-benzopyran-2-one [extracellular space] ⇌ umbelliferone; 7-hydroxy-2h-1-benzopyran-2-one [cytosol]. xenobiotic transport, no gene assigned.
- atp c10h12n5o13p3 [cytosol] + h2o [cytosol] + hyodeoxycholic acid-24glucuronide, hdca-24g [cytosol] → proton [cytosol] + phosphate [cytosol] + adp c10h12n5o10p2 [cytosol] + hyodeoxycholic acid-24glucuronide, hdca-24g [extracellular space]. Glucuronidated bile acid excretion (HDCA-24G), encoded by Abcc3 or Abcb11 or Abcc2 or Abcg2.
- hyodeoxycholic acid-24glucuronide, hdca-24g [cytosol] ⇌ hyodeoxycholic acid-24glucuronide, hdca-24g [endoplasmic reticulum]. Glucuronidated Compound Transport (HDCA-24G), no gene assigned.
- atp c10h12n5o13p3 [cytosol] + h2o [cytosol] + hyodeoxycholic acid-6glucuronide, hdca-6g [cytosol] → proton [cytosol] + phosphate [cytosol] + adp c10h12n5o10p2 [cytosol] + hyodeoxycholic acid-6glucuronide, hdca-6g [extracellular space]. Glucuronidated bile acid excretion (HDCA-6G), encoded by Abcc3 or Abcb11 or Abcc2 or Abcg2.
- atp c10h12n5o13p3 [cytosol] + h2o [cytosol] + vaccenic acid [cytosol] → proton [cytosol] + phosphate [cytosol] + adp c10h12n5o10p2 [cytosol] + vaccenic acid [extracellular space]. HMR 0261, encoded by Abca1.
- atp c10h12n5o13p3 [cytosol] + h2o [cytosol] + behenate, docosanoate [cytosol] → proton [cytosol] + phosphate [cytosol] + adp c10h12n5o10p2 [cytosol] + behenate, docosanoate [extracellular space]. HMR 0317, encoded by Abca1.
- atp c10h12n5o13p3 [cytosol] + h2o [cytosol] + adrenic acid [cytosol] → proton [cytosol] + phosphate [cytosol] + adp c10h12n5o10p2 [cytosol] + adrenic acid [extracellular space]. HMR 0415, encoded by Abca1.
- d-glucosyl-n-acylsphingosine [cytosol] ⇌ d-glucosyl-n-acylsphingosine [extracellular space]. HMR 0770, encoded by Gltp.
- h2o [endoplasmic reticulum] + atp c10h12n5o13p3 [endoplasmic reticulum] + bilirubin monoglucuronide [endoplasmic reticulum] → proton [endoplasmic reticulum] + adp c10h12n5o10p2 [endoplasmic reticulum] + phosphate [endoplasmic reticulum] + bilirubin monoglucuronide [extracellular space]. HMR 1897, encoded by Abcc2 or Abcc1.
- 2 sodium [extracellular space] + bilirubin monoglucuronide [extracellular space] → 2 sodium [cytosol] + bilirubin monoglucuronide [cytosol]. Glycoside-Pentoside-Hexuronide (GPH):Cation Symporter TCDB:2.A.28.1.1, no gene assigned.
- atp c10h12n5o13p3 [cytosol] + h2o [cytosol] + bilirubin monoglucuronide [cytosol] → proton [cytosol] + phosphate [cytosol] + adp c10h12n5o10p2 [cytosol] + bilirubin monoglucuronide [extracellular space]. ATP-binding Cassette (ABC) TCDB:3.A.1.208.2, encoded by Abcc2 or Abcc1.
- d-serine [extracellular space] → d-serine [cytosol]. HMR 9191, encoded by Slc7a10 or Slc3a2.
- glycine [cytosol] + d-serine [extracellular space] ⇌ d-serine [cytosol] + glycine [extracellular space]. D-Serine/Glycine reversible exchange, encoded by Slc3a2 and Slc7a10.
- glycine [extracellular space] + sodium [extracellular space] → glycine [cytosol] + sodium [cytosol]. glycine transport via sodium symport, encoded by Slc38a1 or Slc38a2 or Slc38a4.
- glycine [extracellular space] + 2 sodium [extracellular space] + chloride [extracellular space] ⇌ glycine [cytosol] + 2 sodium [cytosol] + chloride [cytosol]. glycine reversible transport via sodium and chloride symport (2:1:1), encoded by (Slc6a18 and Cltrn) or (Slc6a18 and Ace2) or Slc6a9.
- ammonium [extracellular space] + chloride [extracellular space] ⇌ ammonium [cytosol] + chloride [cytosol]. K+-Cl- cotransporter (NH4+), encoded by Slc12a4 or Slc12a7 or Slc12a6 or Slc12a5.
- potassium [extracellular space] + chloride [extracellular space] ⇌ potassium [cytosol] + chloride [cytosol]. K+-Cl- cotransport, encoded by Slc12a7 or Slc12a5 or Slc12a6 or Slc12a4.
- sulfate [extracellular space] + 2 chloride [cytosol] → sulfate [cytosol] + 2 chloride [extracellular space]. sulfate transport via chloride countertransport (2:2), encoded by Slc26a1 or Slc26a2 or Slc26a7 or Slc26a8 or Slc26a9 or Slc26a11.
- oxalate [cytosol] + 2 chloride [extracellular space] → 2 chloride [cytosol] + oxalate [extracellular space]. chloride transport via oxalate countertransport (2:1), encoded by Slc26a6.
- 2 sulfate [extracellular space] + chloride [cytosol] → 2 sulfate [cytosol] + chloride [extracellular space]. sulfate transport via chloride countertransport (2:1), encoded by Slc26a6.
- taurine c2h7no3s [extracellular space] + 2 sodium [extracellular space] + chloride [extracellular space] → 2 sodium [cytosol] + chloride [cytosol] + taurine c2h7no3s [cytosol]. transport of taurine into the intestinal cells by beta transport system, encoded by Slc6a6.
- taurine c2h7no3s [extracellular space] + 2 sodium [extracellular space] ⇌ 2 sodium [cytosol] + taurine c2h7no3s [cytosol]. taurine transport (sodium symport) (2:1), encoded by Slc6a6.
- taurine c2h7no3s [extracellular space] + sodium [extracellular space] + chloride [extracellular space] → sodium [cytosol] + chloride [cytosol] + taurine c2h7no3s [cytosol]. Neurotransmitter:Sodium Symporter (Nss) Tcdb:2.A.22.3.3, encoded by Slc6a6.
- atp c10h12n5o13p3 [cytosol] + h2o [cytosol] + sulfate [cytosol] → proton [cytosol] + phosphate [cytosol] + adp c10h12n5o10p2 [cytosol] + sulfate [extracellular space]. Active transport, no gene assigned.
- 2 bicarbonate [cytosol] + sulfate [extracellular space] → sulfate [cytosol] + 2 bicarbonate [extracellular space]. sulfate transport via bicarbonate countertransport, encoded by Slc26a7 or Slc26a9 or Slc26a2 or Slc26a8 or Slc26a11 or Slc26a1 or Slc26a3 or Slc26a6.
- bicarbonate [cytosol] + cholic acid 3-sulfate [extracellular space] ⇌ bicarbonate [extracellular space] + cholic acid 3-sulfate [cytosol]. Cholic acid 3-sulfate transport via bicarbonate countertransport, encoded by Slco1b3.
- atp c10h12n5o13p3 [cytosol] + h2o [cytosol] + cholic acid 3-sulfate [cytosol] → proton [cytosol] + phosphate [cytosol] + adp c10h12n5o10p2 [cytosol] + cholic acid 3-sulfate [extracellular space]. Cholic acid 3-sulfate ABC bile acid transporter, encoded by Abcc3 or Abcc4 or Abcc2 or Abcg2.
- bicarbonate [cytosol] + deoxycholic acid 3-sulfate [extracellular space] ⇌ bicarbonate [extracellular space] + deoxycholic acid 3-sulfate [cytosol]. Deoxycholic acid 3-sulfate transport via bicarbonate countertransport, encoded by Slco1b3.
- atp c10h12n5o13p3 [cytosol] + h2o [cytosol] + deoxycholic acid 3-sulfate [cytosol] → proton [cytosol] + phosphate [cytosol] + adp c10h12n5o10p2 [cytosol] + deoxycholic acid 3-sulfate [extracellular space]. Deoxycholic acid 3-sulfate ABC bile acid transporter, encoded by Abcc3 or Abcc4 or Abcc2 or Abcg2.
- bicarbonate [cytosol] + 17beta-estradiol 3-glucosiduronic acid [extracellular space] ⇌ bicarbonate [extracellular space] + 17beta-estradiol 3-glucosiduronic acid [cytosol]. estradiol glucuronide transport via bicarbonate countertransport, encoded by Slco1b3 or Slco4a1 or Slco1c1.
- atp c10h12n5o13p3 [cytosol] + h2o [cytosol] + 17beta-estradiol 3-glucosiduronic acid [cytosol] → proton [cytosol] + phosphate [cytosol] + adp c10h12n5o10p2 [cytosol] + 17beta-estradiol 3-glucosiduronic acid [extracellular space]. 17-beta-D-glucuronide transport (ATP-dependent), encoded by Abcc4 or Abcc1 or Abcc2 or Abcc3.
- bicarbonate [cytosol] + estrone 3-sulfate [extracellular space] ⇌ bicarbonate [extracellular space] + estrone 3-sulfate [cytosol]. estrone 3-sulfate transport via bicarbonate countertransport, encoded by LOC100771487 or Slco1b3 or LOC100771780 or Slco4c1 or Slco2b1 or Slco1c1 or Slco3a1 or Slco4a1.
- atp c10h12n5o13p3 [cytosol] + h2o [cytosol] + estrone 3-sulfate [cytosol] → proton [cytosol] + phosphate [cytosol] + adp c10h12n5o10p2 [cytosol] + estrone 3-sulfate [extracellular space]. Estrone sulfate compound transport, encoded by LOC100773221.
- bicarbonate [cytosol] + glycocholic acid 3-sulfate [extracellular space] ⇌ bicarbonate [extracellular space] + glycocholic acid 3-sulfate [cytosol]. Glycocholic acid 3-sulfate transport via bicarbonate countertransport, encoded by Slco1b3.
- atp c10h12n5o13p3 [cytosol] + h2o [cytosol] + glycocholic acid 3-sulfate [cytosol] → proton [cytosol] + phosphate [cytosol] + adp c10h12n5o10p2 [cytosol] + glycocholic acid 3-sulfate [extracellular space]. Glycocholic acid 3-sulfate ABC bile acid transporter, encoded by Abcc3 or Abcc4 or Abcc2 or Abcg2.
- bicarbonate [cytosol] + glycochenodeoxycholic acid 3-sulfate [extracellular space] ⇌ bicarbonate [extracellular space] + glycochenodeoxycholic acid 3-sulfate [cytosol]. Glycochenodeoxycholic acid 3-sulfate via bicarbonate countertransport, encoded by Slco1b3.
- atp c10h12n5o13p3 [cytosol] + h2o [cytosol] + glycochenodeoxycholic acid 3-sulfate [cytosol] → proton [cytosol] + phosphate [cytosol] + adp c10h12n5o10p2 [cytosol] + glycochenodeoxycholic acid 3-sulfate [extracellular space]. Glycochenodeoxycholic acid 3-sulfate ABC bile acid transporter, encoded by Abcc3 or Abcc4 or Abcc2 or Abcg2.
- bicarbonate [cytosol] + glycodeoxycholic acid 3-sulfate [extracellular space] ⇌ bicarbonate [extracellular space] + glycodeoxycholic acid 3-sulfate [cytosol]. Glycodeoxycholic acid 3-sulfate via bicarbonate countertransport, encoded by Slco1b3.
- atp c10h12n5o13p3 [cytosol] + h2o [cytosol] + glycodeoxycholic acid 3-sulfate [cytosol] → proton [cytosol] + phosphate [cytosol] + adp c10h12n5o10p2 [cytosol] + glycodeoxycholic acid 3-sulfate [extracellular space]. Glycodeoxycholic acid 3-sulfate ABC bile acid transporter, encoded by Abcc3 or Abcc4 or Abcc2 or Abcg2.
- bicarbonate [cytosol] + glycoursodeoxycholic acid 3-sulfate [extracellular space] ⇌ bicarbonate [extracellular space] + glycoursodeoxycholic acid 3-sulfate [cytosol]. Glycoursodeoxycholic acid 3-sulfate via bicarbonate countertransport, encoded by Slco1b3.
- atp c10h12n5o13p3 [cytosol] + h2o [cytosol] + glycoursodeoxycholic acid 3-sulfate [cytosol] → proton [cytosol] + phosphate [cytosol] + adp c10h12n5o10p2 [cytosol] + glycoursodeoxycholic acid 3-sulfate [extracellular space]. Glycoursodeoxycholic acid 3-sulfate ABC bile acid transporter, encoded by Abcc3 or Abcc4 or Abcc2 or Abcg2.
- bicarbonate [cytosol] + lithocholic acid 3-sulfate [extracellular space] ⇌ bicarbonate [extracellular space] + lithocholic acid 3-sulfate [cytosol]. Lithocholic acid 3-sulfate transport via bicarbonate countertransport, encoded by Slco1b3.

Subsystem: TRANSPORT, EXTRACELLULAR